A KEGG organism pathway
Organism: Metallosphaera sedula MJ1HA (Prokaryotes > Archaea > Thermoproteota > Metallosphaera)
The steps and any description are KEGG's general ones. This genome's genes are matched to them by orthology.

## Reactions
- (2E)-5-Methylhexa-2,4-dienoyl-CoA => 3-Hydroxy-5-methylhex-4-enoyl-CoA. (2E)-5-Methylhexa-2,4-dienoyl-CoA + H2O <=> 3-Hydroxy-5-methylhex-4-enoyl-CoA (R08093, EC 4.2.1.17). Catalysed by enoyl-CoA hydratase: MJ1HA_0478.
- cis-2-Methyl-5-isopropylhexa-2,5-dienoyl-CoA => 3-Hydroxy-2,6-dimethyl-5-methylene-heptanoyl-CoA. cis-2-Methyl-5-isopropylhexa-2,5-dienoyl-CoA + H2O <=> 3-Hydroxy-2,6-dimethyl-5-methylene-heptanoyl-CoA (R06411, EC 4.2.1.17). Catalysed by enoyl-CoA hydratase: MJ1HA_0478.
- trans-2-Methyl-5-isopropylhexa-2,5-dienoyl-CoA => 3-Hydroxy-2,6-dimethyl-5-methylene-heptanoyl-CoA. trans-2-Methyl-5-isopropylhexa-2,5-dienoyl-CoA + H2O <=> 3-Hydroxy-2,6-dimethyl-5-methylene-heptanoyl-CoA (R06412, EC 4.2.1.17). Catalysed by enoyl-CoA hydratase: MJ1HA_0478.

## Other genes on the map
- MJ1HA_1495: acetyl-CoA acetyltransferase [K00626; EC 2.3.1.9]

Name of this pathway: Pinene, camphor and geraniol degradation - Metallosphaera sedula MJ1HA
KEGG pathway memj00907
Class: Metabolism > Metabolism of terpenoids and polyketides
